# Sulfur cycle - Olea europaea var. sylvestris (wild olive)
KEGG pathway oeu01320
Organism: Olea europaea var. sylvestris (wild olive) (Eukaryotes > Plants > Eudicots > Olive family)
The steps and any description are KEGG's general ones. This genome's genes are matched to them by orthology.
Class: Pathway map

Sulfur is one of the six most common chemical elements CHNOPS that constitute living organisms. This map shows a biogeochemical cycle of sulfur compounds and how different microorganisms are responsible for chemical transformations under different environments including atmospheric, hydrospheric and lithospheric environments. Details of chemical reactions and responsible enzymes are shown in map00920 for Sulfur metabolism. Here chemical transformations are represented by KEGG modules, including sulfur reduction from elemental sulfur to hydrogen sulfide by sulfur-reducing bacteria and archaea, sulfide oxidation from hydrogen sulfide to elemental sulfur by sulfur-oxidizing phototrophs, sulfur oxidataion from thiosulfate to sulfate by sulfur-oxidizing chemotrophs, dissimilatory sulfate reduction by sulfate-reducing bacteria and archaea, and assimilatory sulfate reduction by both prokaryotes and eukaryotes excluding animals.

Assimilatory sulfate reduction, plants, sulfate => H2S (module M00987, complete in this genome):
1) Sulfate => Adenylyl sulfate. ATP + Sulfate <=> Diphosphate + Adenylyl sulfate (R00529, EC 2.7.7.4). Catalysed by 3'-phosphoadenosine 5'-phosphosulfate synthase: 111368999, 111369600, 111393064, 111393702, 111406292.
2) Adenylyl sulfate => Sulfite. AMP + Sulfite + Glutathione disulfide <=> Adenylyl sulfate + 2 Glutathione (R05717, EC 1.8.4.9). Catalysed by adenylyl-sulfate reductase (glutathione): 111395949, 111395977, 111402425.
3) Sulfite => Hydrogen sulfide. Hydrogen sulfide + 6 Oxidized ferredoxin + 3 H2O <=> Sulfite + 6 Reduced ferredoxin + 6 H+ (R00859, EC 1.8.7.1). Catalysed by sulfite reductase (ferredoxin): 111392512, 111400909.

Further reactions:
* Adenylyl sulfate => 3'-Phosphoadenylyl sulfate. ATP + Adenylyl sulfate <=> ADP + 3'-Phosphoadenylyl sulfate (R00509, EC 2.7.1.25). Catalysed by adenylylsulfate kinase: 111367250, 111377880, 111390206, 111399477; 3'-phosphoadenosine 5'-phosphosulfate synthase: 111368999, 111369600, 111393064, 111393702, 111406292.
* Hydrogen sulfide => L-Cysteine. O-Acetyl-L-serine + Hydrogen sulfide <=> L-Cysteine + Acetate (R00897, EC 2.5.1.47). Catalysed by cysteine synthase: 111368416, 111371426, 111376850, 111377386, 111378737, 111380191, 111391487, 111393579, 111403090, 111403091; L-3-cyanoalanine synthase/ cysteine synthase: 111390009.

Modules complete in this genome:
* Cysteine biosynthesis, serine => cysteine (M00021)
* Assimilatory sulfate reduction, plants, sulfate => H2S (M00987)
